oleate beta-oxidation in Brevundimonas naejangsanensis
Subsystem of Brevundimonas-naejangsanensis (paromita98/RECONSTRUCTION-OF-GENOME-SCALE-METABOLIC-MODEL), a genome-scale metabolic model of Brevundimonas naejangsanensis. It holds 113 reactions and 11 genes.

reaction | equation | compartment | EC | gene rule | PMID
Succinyl-CoA:acetyl-CoA C-acyltransferase | CoA + 3-Oxoadipyl-CoA → Acetyl-CoA + Succinyl-CoA | cytosol | 2.3.1.9, 2.3.1.16 | NZ_CP032707_1_1318063_1319265 or NZ_CP032707_1_649730_648540 | -
Acetyl-CoA:acetyl-CoA C-acetyltransferase | 2 Acetyl-CoA ⇌ CoA + Acetoacetyl-CoA | cytosol | 2.3.1.9 | NZ_CP032707_1_1318063_1319265 or NZ_CP032707_1_193219_192020 or NZ_CP032707_1_2505423_2504272 or NZ_CP032707_1_649706_648540 or NZ_CP032707_1_850440_851642 | -
(S)-3-Hydroxybutanoyl-CoA:NAD+ oxidoreductase | NAD + (S)-3-Hydroxybutyryl-CoA ⇌ H+ + NADH + Acetoacetyl-CoA | cytosol | 1.1.1.35 | NZ_CP032707_1_191874_189739 or NZ_CP032707_1_851666_853837 | -
acetyl-CoA:propanoyl-CoA 2-C-acetyltransferase | Acetyl-CoA + Propionyl-CoA ⇌ CoA + 2-Methylacetoacetyl-CoA | cytosol | 2.3.1.9, 2.3.1.16 | NZ_CP032707_1_1318063_1319265 or NZ_CP032707_1_649730_648540 | -
butanoyl-CoA:acetyl-CoA C-butanoyltransferase | Acetyl-CoA + Butyryl-CoA ⇌ CoA + 3-Oxohexanoyl-CoA | cytosol | 2.3.1.9, 2.3.1.16 | NZ_CP032707_1_1318063_1319265 or NZ_CP032707_1_649730_648540 | -
(S)-Hydroxyhexanoyl-CoA:NAD+ oxidoreductase | NAD + (S)-Hydroxyhexanoyl-CoA ⇌ H+ + NADH + 3-Oxohexanoyl-CoA | cytosol | 1.1.1.35 | NZ_CP032707_1_191874_189739 or NZ_CP032707_1_851666_853837 | -
Octanoyl-CoA:acetyl-CoA C-acyltransferase | Acetyl-CoA + Octanoyl-CoA ⇌ CoA + 3-Oxodecanoyl-CoA | cytosol | 2.3.1.9, 2.3.1.16 | NZ_CP032707_1_1318063_1319265 or NZ_CP032707_1_649730_648540 | -
(S)-Hydroxydecanoyl-CoA:NAD+ oxidoreductase | NAD + (S)-Hydroxydecanoyl-CoA ⇌ H+ + NADH + 3-Oxodecanoyl-CoA | cytosol | 1.1.1.35 | NZ_CP032707_1_191874_189739 or NZ_CP032707_1_851666_853837 | -
myristoyl-CoA:acetylCoA C-myristoyltransferase | Acetyl-CoA + Myristoyl-CoA ⇌ CoA + 3-Oxopalmitoyl-CoA | cytosol | 2.3.1.9, 2.3.1.16 | NZ_CP032707_1_1318063_1319265 or NZ_CP032707_1_649730_648540 | -
(S)-3-Hydroxyhexadecanoyl-CoA:NAD+ oxidoreductase | NAD + (S)-3-Hydroxyhexadecanoyl-CoA ⇌ H+ + NADH + 3-Oxopalmitoyl-CoA | cytosol | 1.1.1.35 | NZ_CP032707_1_191874_189739 or NZ_CP032707_1_851666_853837 | -
Decanoyl-CoA:acetyl-CoA C-acyltransferase | Acetyl-CoA + Decanoyl-CoA ⇌ CoA + 3-Oxododecanoyl-CoA | cytosol | 2.3.1.9, 2.3.1.16 | NZ_CP032707_1_1318063_1319265 or NZ_CP032707_1_649730_648540 | -
(S)-3-Hydroxydodecanoyl-CoA:NAD+ oxidoreductase | NAD + (S)-3-Hydroxydodecanoyl-CoA ⇌ H+ + NADH + 3-Oxododecanoyl-CoA | cytosol | 1.1.1.35 | NZ_CP032707_1_191874_189739 or NZ_CP032707_1_851666_853837 | -
Hexanoyl-CoA:acetyl-CoA C-acyltransferase | Acetyl-CoA + Hexanoyl-CoA ⇌ CoA + 3-Oxooctanoyl-CoA | cytosol | 2.3.1.9, 2.3.1.16 | NZ_CP032707_1_1318063_1319265 or NZ_CP032707_1_649730_648540 | -
(S)-Hydroxyoctanoyl-CoA:NAD+ oxidoreductase | NAD + (S)-Hydroxyoctanoyl-CoA ⇌ H+ + NADH + 3-Oxooctanoyl-CoA | cytosol | 1.1.1.35 | NZ_CP032707_1_191874_189739 or NZ_CP032707_1_851666_853837 | -
rxn03796 | CoA + Benzoyl acetyl-CoA ⇌ H+ + Acetyl-CoA + Benzoyl-CoA | cytosol | 2.3.1.9, 2.3.1.16 | NZ_CP032707_1_1318063_1319265 or NZ_CP032707_1_649730_648540 | -
Acyl-CoA:acetyl-CoA C-acyltransferase | Acetyl-CoA + Acyl-CoA ⇌ CoA + 3-Oxoacyl-CoA | cytosol | 2.3.1.9, 2.3.1.16 | NZ_CP032707_1_1318063_1319265 or NZ_CP032707_1_649730_648540 | -
(3S)-3-Hydroxyacyl-CoA:NAD+ oxidoreductase | NAD + (S)-3-Hydroxyacyl-CoA ⇌ H+ + NADH + 3-Oxoacyl-CoA | cytosol | 1.1.1.35 | NZ_CP032707_1_191874_189739 or NZ_CP032707_1_851666_853837 | -
Lauroyl-CoA:acetyl-CoA C-acyltransferase | Acetyl-CoA + Lauroyl-CoA ⇌ CoA + 3-Oxotetradecanoyl-CoA | cytosol | 2.3.1.9, 2.3.1.16 | NZ_CP032707_1_1318063_1319265 or NZ_CP032707_1_649730_648540 | -
(S)-3-Hydroxytetradecanoyl-CoA:NAD+ oxidoreductase | H+ + NADH + 3-Oxotetradecanoyl-CoA → NAD + (S)-3-Hydroxytetradecanoyl-CoA | cytosol | 1.1.1.35 | NZ_CP032707_1_191874_189739 or NZ_CP032707_1_851666_853837 | -
(S)-3-Hydroxytetradecanoyl-CoA hydro-lyase | (S)-3-Hydroxytetradecanoyl-CoA ⇌ H2O + (2E)-Tetradecenoyl-CoA | cytosol | 4.2.1.17 | NZ_CP032707_1_191874_189739 or NZ_CP032707_1_851666_853837 | -
Tetradecanoyl-CoA:(acceptor) 2,3-oxidoreductase | H+ + FAD + Myristoyl-CoA ⇌ FADH2 + (2E)-Tetradecenoyl-CoA | cytosol | 1.3.8.8 | NZ_CP032707_1_2563184_2561601 or NZ_CP032707_1_603399_605171 | -
rxn07681 | Acetyl-CoA + OPC6-CoA ⇌ CoA + 3-Oxo-OPC8-CoA | cytosol | 2.3.1.9, 2.3.1.16 | NZ_CP032707_1_1318063_1319265 or NZ_CP032707_1_649730_648540 | -
rxn07680 | NAD + 3-Hydroxy-OPC8-CoA ⇌ H+ + NADH + 3-Oxo-OPC8-CoA | cytosol | 1.1.1.35 | NZ_CP032707_1_191874_189739 or NZ_CP032707_1_851666_853837 | -
rxn07685 | Acetyl-CoA + OPC4-CoA ⇌ CoA + 3-Oxo-OPC6-CoA | cytosol | 2.3.1.9, 2.3.1.16 | NZ_CP032707_1_1318063_1319265 or NZ_CP032707_1_649730_648540 | -
rxn07684 | NAD + 3-Hydroxy-OPC6-CoA ⇌ H+ + NADH + 3-Oxo-OPC6-CoA | cytosol | 1.1.1.35 | NZ_CP032707_1_191874_189739 or NZ_CP032707_1_851666_853837 | -
rxn07689 | Acetyl-CoA + (+)-7-Isojasmonic acid CoA ⇌ CoA + 3-Oxo-OPC4-CoA | cytosol | 2.3.1.9, 2.3.1.16 | NZ_CP032707_1_1318063_1319265 or NZ_CP032707_1_649730_648540 | -
rxn07688 | NAD + 3-Hydroxy-OPC4-CoA ⇌ H+ + NADH + 3-Oxo-OPC4-CoA | cytosol | 1.1.1.35 | NZ_CP032707_1_191874_189739 or NZ_CP032707_1_851666_853837 | -
rxn07727 | Acetyl-CoA + (4Z,7Z,10Z,13Z,16Z,19Z)-Docosahexaenoyl-CoA ⇌ CoA + (6Z,9Z,12Z,15Z,18Z,21Z)-3-Oxotetracosahexa-6,9,12,15,18,21-enoyl-CoA | cytosol | 2.3.1.9, 2.3.1.16 | NZ_CP032707_1_1318063_1319265 or NZ_CP032707_1_649730_648540 | -
rxn07726 | NAD + (6Z,9Z,12Z,15Z,18Z,21Z)-3-Hydroxytetracosahexa-6,9,12,15,18,21- enoyl-CoA ⇌ H+ + NADH + (6Z,9Z,12Z,15Z,18Z,21Z)-3-Oxotetracosahexa-6,9,12,15,18,21-enoyl-CoA | cytosol | 1.1.1.35, 1.1.1.211 | NZ_CP032707_1_191874_189739 or NZ_CP032707_1_851666_853837 | -
rxn07743 | Acetyl-CoA + (4Z,7Z,10Z,13Z,16Z)-Docosapentaenoyl-CoA ⇌ CoA + (6Z,9Z,12Z,15Z,18Z)-3-Oxotetracosapenta-6,9,12,15,18-enoyl-CoA | cytosol | 2.3.1.9, 2.3.1.16 | NZ_CP032707_1_1318063_1319265 or NZ_CP032707_1_649730_648540 | -
rxn07742 | NAD + (6Z,9Z,12Z,15Z,18Z)-3-Hydroxytetracosapenta-6,9,12,15,18-enoyl-CoA ⇌ H+ + NADH + (6Z,9Z,12Z,15Z,18Z)-3-Oxotetracosapenta-6,9,12,15,18-enoyl-CoA | cytosol | 1.1.1.35, 1.1.1.211 | NZ_CP032707_1_191874_189739 or NZ_CP032707_1_851666_853837 | -
7-methyl-3-oxo-6-octenoyl-CoA:acetyl-CoA C-acyltransferase | CoA + 7-Methyl-3-oxo-6-octenoyl-CoA ⇌ Acetyl-CoA + 5-Methylhex-4-enoyl-CoA | cytosol | 2.3.1.9, 2.3.1.16 | NZ_CP032707_1_1318063_1319265 or NZ_CP032707_1_649730_648540 | -
3-methylcrotonyl-CoA:acetyl-CoA C-acyltransferase | CoA + 5-Methyl-3-oxo-4-hexenoyl-CoA ⇌ H+ + Acetyl-CoA + Dimethylacryloyl-CoA | cytosol | 2.3.1.9, 2.3.1.16 | NZ_CP032707_1_1318063_1319265 or NZ_CP032707_1_649730_648540 | -
3-Hydroxyisopentyl-CoA hydro-lyase | 3-Hydroxyisovaleryl-CoA ⇌ H2O + H+ + Dimethylacryloyl-CoA | cytosol | 4.2.1.17 | NZ_CP032707_1_191874_189739 or NZ_CP032707_1_851666_853837 | -
Butanoate:CoA ligase (AMP-forming) | ATP + CoA + Butyrate → PPi + H+ + AMP + Butyryl-CoA | cytosol | 6.2.1.3 | - | -
Palmitate:CoA ligase (AMP-forming) | ATP + CoA + Palmitate → PPi + H+ + AMP + Palmitoyl-CoA | cytosol | 6.2.1.3 | - | -
Palmitoyl-CoA:oxygen 2-oxidoreductase | H+ + FAD + Palmitoyl-CoA → FADH2 + (2E)-Hexadecenoyl-CoA | cytosol | 1.3.8.8 | NZ_CP032707_1_2563184_2561601 or NZ_CP032707_1_603399_605171 | -
(S)-3-Hydroxyhexadecanoyl-CoA hydro-lyase | (S)-3-Hydroxyhexadecanoyl-CoA ⇌ H2O + (2E)-Hexadecenoyl-CoA | cytosol | 4.2.1.17 | NZ_CP032707_1_191874_189739 or NZ_CP032707_1_851666_853837 | -
2-Methylpropanoyl-CoA:oxygen 2,3-oxidoreductase | O2 + 2 Isobutyryl-CoA → 2 H2O + 2 Methacrylyl-CoA | cytosol | 1.3.8.1 | NZ_CP032707_1_2563184_2561601 or NZ_CP032707_1_603399_605171 | -
(S)-3-Hydroxyisobutyryl-CoA hydro-lyase | H2O + Methacrylyl-CoA ⇌ (S)-3-Hydroxyisobutyryl-CoA | cytosol | 4.2.1.17 | NZ_CP032707_1_191874_189739 or NZ_CP032707_1_851666_853837 | -
Enoyl-CoA hydratase | H2O + H+ + Methacrylyl-CoA ⇌ 3-Hydroxyisobutyryl-CoA | cytosol | 4.2.1.17 | NZ_CP032707_1_191874_189739 or NZ_CP032707_1_851666_853837 | -
(S)-3-Hydroxybutanoyl-CoA hydro-lyase | (S)-3-Hydroxybutyryl-CoA ⇌ H2O + Crotonyl-CoA | cytosol | 4.2.1.150 | - | -
Butanoyl-CoA:oxygen 2-oxidoreductase | Crotonyl-CoA + FADH2 → H+ + FAD + Butyryl-CoA | cytosol | 1.3.8.1 | NZ_CP032707_1_2563184_2561601 or NZ_CP032707_1_603399_605171 | -
(3R)-3-Hydroxybutanoyl-CoA hydro-lyase | (R)-3-Hydroxybutanoyl-CoA ⇌ H2O + Crotonyl-CoA | cytosol | 4.2.1.150 | - | -
rxn03874 | H2O + H+ + Crotonyl-CoA ⇌ 3-Hydroxybutanoyl-CoA | cytosol | 4.2.1.150 | - | -
3-Hydroxypropionyl-CoA hydro-lyase | 3-Hydroxypropanoyl-CoA ⇌ H2O + Acrylyl-CoA | cytosol | 4.2.1.17 | NZ_CP032707_1_191874_189739 or NZ_CP032707_1_851666_853837 | -
(S)-2-methylbutanoyl-CoA:oxygen 2,3-oxidoreductase | O2 + 2 2-Methylbutyryl-CoA → 2 H2O + 2 Tiglyl-CoA | cytosol | 1.3.8.1 | NZ_CP032707_1_2563184_2561601 or NZ_CP032707_1_603399_605171 | -
(2S,3S)-3-Hydroxy-2-methylbutanoyl-CoA hydro-liase | 2-methyl-3-hydroxy-butyryl-CoA ⇌ H2O + Tiglyl-CoA | cytosol | 4.2.1.17 | NZ_CP032707_1_191874_189739 or NZ_CP032707_1_851666_853837 | -
Enoyl-CoA-hydratase-1 | H2O + H+ + Tiglyl-CoA ⇌ 3-Hydroxy-2-methyl-butyryl-CoA | cytosol | 4.2.1.17 | NZ_CP032707_1_191874_189739 or NZ_CP032707_1_851666_853837 | -
3-cis-Dodecenoyl-CoA delta3-cis-delta2-trans-isomerase | (3Z)-Dodecenoyl-CoA ⇌ H+ + (2E)-Dodecenoyl-CoA | cytosol | 5.3.3.8 | NZ_CP032707_1_191874_189739 or NZ_CP032707_1_851666_853837 | -
Lauroyl-CoA:(acceptor) 2,3-oxidoreductase | H+ + FAD + Lauroyl-CoA ⇌ FADH2 + (2E)-Dodecenoyl-CoA | cytosol | 1.3.8.8 | NZ_CP032707_1_2563184_2561601 or NZ_CP032707_1_603399_605171 | -
(S)-3-Hydroxydodecanoyl-CoA hydro-lyase | (S)-3-Hydroxydodecanoyl-CoA ⇌ H2O + (2E)-Dodecenoyl-CoA | cytosol | 4.2.1.17 | NZ_CP032707_1_191874_189739 or NZ_CP032707_1_851666_853837 | -
(S)-Hydroxydecanoyl-CoA hydro-lyase | (S)-Hydroxydecanoyl-CoA ⇌ H2O + (2E)-Decenoyl-CoA | cytosol | 4.2.1.17 | NZ_CP032707_1_191874_189739 or NZ_CP032707_1_851666_853837 | -
Decanoyl-CoA:(acceptor) 2,3-oxidoreductase | H+ + FAD + Decanoyl-CoA ⇌ FADH2 + (2E)-Decenoyl-CoA | cytosol | 1.3.8.8 | NZ_CP032707_1_2563184_2561601 or NZ_CP032707_1_603399_605171 | -
(S)-Hydroxyoctanoyl-CoA hydro-lyase | (S)-Hydroxyoctanoyl-CoA ⇌ H2O + (2E)-Octenoyl-CoA | cytosol | 4.2.1.17 | NZ_CP032707_1_191874_189739 or NZ_CP032707_1_851666_853837 | -
Octanoyl-CoA:oxygen 2-oxidoreductase | H+ + FAD + Octanoyl-CoA ⇌ FADH2 + (2E)-Octenoyl-CoA | cytosol | 1.3.8.8 | NZ_CP032707_1_2563184_2561601 or NZ_CP032707_1_603399_605171 | -
(S)-Hydroxyhexanoyl-CoA hydro-lyase | (S)-Hydroxyhexanoyl-CoA ⇌ H2O + (2E)-Hexenoyl-CoA | cytosol | 4.2.1.17 | NZ_CP032707_1_191874_189739 or NZ_CP032707_1_851666_853837 | -
Hexanoyl-CoA:(acceptor) 2,3-oxidoreductase | H+ + FAD + Hexanoyl-CoA ⇌ FADH2 + (2E)-Hexenoyl-CoA | cytosol | 1.3.8.8 | NZ_CP032707_1_2563184_2561601 or NZ_CP032707_1_603399_605171 | -
cis,cis-3,6-Dodecadienoyl-CoA delta3-cis-delta2-trans-isomerase | cis,cis-3,6-Dodecadienoyl-CoA ⇌ trans,cis-Lauro-2,6-dienoyl-CoA | cytosol | 5.3.3.8 | NZ_CP032707_1_191874_189739 or NZ_CP032707_1_851666_853837 | -
3alpha,7alpha,24-trihydroxy-5beta-cholestanoyl-CoA:NAD+ oxidoreductase | NAD + 3alpha,7alpha,24-Trihydroxy-5beta-cholestanoyl-CoA ⇌ H+ + NADH + 3alpha,7alpha-Dihydroxy-5beta-24-oxocholestanoyl-CoA | cytosol | 1.1.1.35 | NZ_CP032707_1_191874_189739 or NZ_CP032707_1_851666_853837 | -
acetyl-CoA C-acyltransferase, putative / 3-ketoacyl-CoA thiolase, putative | CoA + 3alpha,7alpha-Dihydroxy-5beta-24-oxocholestanoyl-CoA → Propionyl-CoA + Chenodeoxyglycocholoyl-CoA | cytosol | 2.3.1.9, 2.3.1.16 | NZ_CP032707_1_1318063_1319265 or NZ_CP032707_1_649730_648540 | -
3alpha,7alpha,12alpha,24-tetrahydroxy-5beta-cholestanoyl-CoA:NAD+ oxidoreductase | NAD + 3alpha,7alpha,12alpha,24-Tetrahydroxy-5beta-cholestanoyl-CoA ⇌ H+ + NADH + 3alpha,7alpha,12alpha-Trihydroxy-5beta-24-oxocholestanoyl-CoA | cytosol | 1.1.1.35 | NZ_CP032707_1_191874_189739 or NZ_CP032707_1_851666_853837 | -
3alpha,7alpha,12alpha,24-tetrahydroxy-5beta-cholestanoyl-CoA:NAD+ oxidoreductase | NAD + (24R,25R)-3alpha,7alpha,12alpha,24-Tetrahydroxy-5beta-cholestan-26- oyl-CoA ⇌ H+ + NADH + 3alpha,7alpha,12alpha-Trihydroxy-5beta-24-oxocholestanoyl-CoA | cytosol | 1.1.1.35 | NZ_CP032707_1_191874_189739 or NZ_CP032707_1_851666_853837 | -
(3S)-3-Hydroxyacyl-CoA:NAD+ oxidoreductase | NAD + (Hydroxymethylphenyl)succinyl-CoA ⇌ H+ + NADH + Benzoylsuccinyl-CoA | cytosol | 1.1.1.35 | NZ_CP032707_1_191874_189739 or NZ_CP032707_1_851666_853837 | -
cis-2-Methyl-5-isopropylhexa-2,5-dienoyl-CoA hydro-lyase | H2O + cis-2-Methyl-5-isopropylhexa-2,5-dienoyl-CoA ⇌ 3-Hydroxy-2,6-dimethyl-5-methylene-heptanoyl-CoA | cytosol | 4.2.1.17 | NZ_CP032707_1_191874_189739 or NZ_CP032707_1_851666_853837 | -
trans-2-Methyl-5-isopropylhexa-2,5-dienoyl-CoA hydro-lyase | H2O + trans-2-Methyl-5-isopropylhexa-2,5-dienoyl-CoA ⇌ 3-Hydroxy-2,6-dimethyl-5-methylene-heptanoyl-CoA | cytosol | 4.2.1.17 | NZ_CP032707_1_191874_189739 or NZ_CP032707_1_851666_853837 | -
(S)-3-hydroxyacyl-CoA:NAD+ oxidoreductase | H+ + NADH + 3-Oxoadipyl-CoA → NAD + (3S)-3-Hydroxyadipyl-CoA | cytosol | 1.1.1.35 | NZ_CP032707_1_191874_189739 or NZ_CP032707_1_851666_853837 | -
(3S)-3-hydroxyacyl-CoA hydro-lyase | H2O + 5-Carboxy-2-pentenoyl-CoA ⇌ H+ + (3S)-3-Hydroxyadipyl-CoA | cytosol | 4.2.1.17 | NZ_CP032707_1_191874_189739 or NZ_CP032707_1_851666_853837 | -
FACOAL140(ISO) | ATP + CoA + fa1 → PPi + AMP + fa1coa | cytosol | 6.2.1.3 | - | -
FACOAL150(anteiso) | ATP + CoA + fa4 → PPi + AMP + fa4coa | cytosol | 6.2.1.3 | - | -
FACOAL150(ISO) | ATP + CoA + fa3 → PPi + AMP + fa3coa | cytosol | 6.2.1.3 | - | -
FACOAL160(ISO) | ATP + CoA + fa6 → PPi + AMP + fa6coa | cytosol | 6.2.1.3 | - | -
FACOAL170(anteiso) | ATP + CoA + fa12 → PPi + AMP + fa12coa | cytosol | 6.2.1.3 | - | -
FACOAL170(ISO) | ATP + CoA + fa11 → PPi + AMP + fa11coa | cytosol | 6.2.1.3 | - | -
acyl-coenzyme A ligase | ATP + CoA + Myristic acid → PPi + H+ + AMP + Myristoyl-CoA | cytosol | 6.2.1.3 | - | -
(3S)-3-Hydroxyacyl-CoA hydro-lyase | (S)-3-Hydroxyacyl-CoA ⇌ H2O + trans-2-Enoyl-CoA | cytosol | 4.2.1.17 | NZ_CP032707_1_191874_189739 or NZ_CP032707_1_851666_853837 | -
(3R)-3-Hydroxyacyl-CoA hydro-lyase | (R)-3-Hydroxyacyl-CoA ⇌ H2O + cis-2,3-Dehydroacyl-CoA | cytosol | 4.2.1.17 | NZ_CP032707_1_191874_189739 or NZ_CP032707_1_851666_853837 | -
rxn07679 | 3-Hydroxy-OPC8-CoA ⇌ H2O + trans-2-Enoyl-OPC8-CoA | cytosol | 4.2.1.17 | NZ_CP032707_1_191874_189739 or NZ_CP032707_1_851666_853837 | -
rxn07683 | 3-Hydroxy-OPC6-CoA ⇌ H2O + trans-2-Enoyl-OPC6-CoA | cytosol | 4.2.1.17 | NZ_CP032707_1_191874_189739 or NZ_CP032707_1_851666_853837 | -
rxn07687 | 3-Hydroxy-OPC4-CoA ⇌ H2O + trans-2-Enoyl-OPC4-CoA | cytosol | 4.2.1.17 | NZ_CP032707_1_191874_189739 or NZ_CP032707_1_851666_853837 | -
3-hydroxy-5-methylhex-4-enoyl-CoA hydro-lyase | H2O + (2E)-5-Methylhexa-2,4-dienoyl-CoA ⇌ 3-Hydroxy-5-methylhex-4-enoyl-CoA | cytosol | 4.2.1.17 | NZ_CP032707_1_191874_189739 or NZ_CP032707_1_851666_853837 | -
3-hydroxy-5-methylhex-4-enoyl-CoA:NAD+ oxidoreductase | NAD + 3-Hydroxy-5-methylhex-4-enoyl-CoA ⇌ H+ + NADH + 5-Methyl-3-oxo-4-hexenoyl-CoA | cytosol | 1.1.1.35 | NZ_CP032707_1_191874_189739 or NZ_CP032707_1_851666_853837 | -
3-hydroxyacyl-CoA dehydratase (3-hydroxyoctadecanoyl-CoA) | (S)-3-Hydroxyoctadecanoyl-CoA ⇌ H2O + (2E)-Octadecenoyl-CoA | cytosol | 4.2.1.17 | NZ_CP032707_1_191874_189739 or NZ_CP032707_1_851666_853837 | -
fatty-acid-CoA ligase (decanoate transport via vectoral Co-A coupling) | ATP [cytosol] + CoA [cytosol] + H+ [extracellular space] + Decanoate [extracellular space] → PPi [cytosol] + 2 H+ [cytosol] + AMP [cytosol] + Decanoyl-CoA [cytosol] | several | 6.2.1.3 | - | -
fatty-acid-CoA ligase (dodecanoate transport via vectoral Co-A coupling) | ATP [cytosol] + CoA [cytosol] + H+ [extracellular space] + ddca [extracellular space] → PPi [cytosol] + 2 H+ [cytosol] + AMP [cytosol] + Lauroyl-CoA [cytosol] | several | 6.2.1.3 | - | -
fatty-acid-CoA ligase (tetradecanoate transport via vectoral Co-A coupling) | ATP [cytosol] + CoA [cytosol] + H+ [extracellular space] + Myristic acid [extracellular space] → PPi [cytosol] + 2 H+ [cytosol] + AMP [cytosol] + Myristoyl-CoA [cytosol] | several | 6.2.1.3 | - | -
fatty-acid-CoA ligase (tetradecenoate transport via vectoral Co-A coupling) | ATP [cytosol] + CoA [cytosol] + H+ [extracellular space] + tetradecenoate [extracellular space] → PPi [cytosol] + H+ [cytosol] + AMP [cytosol] + Tetradecenoyl-CoA [cytosol] | several | 6.2.1.3 | - | -
tetradecenoyl-coa cis-trans isomerization | Tetradecenoyl-CoA → H+ + (2E)-Tetradecenoyl-CoA | cytosol | 5.3.3.8 | NZ_CP032707_1_191874_189739 or NZ_CP032707_1_851666_853837 | -
fatty-acid-CoA ligase (hexadecanoate transport via vectoral Co-A coupling) | ATP [cytosol] + CoA [cytosol] + H+ [extracellular space] + Palmitate [extracellular space] → PPi [cytosol] + 2 H+ [cytosol] + AMP [cytosol] + Palmitoyl-CoA [cytosol] | several | 6.2.1.3 | - | -
fatty-acid-CoA ligase (hexadecenoate transport via vectoral Co-A coupling) | ATP [cytosol] + CoA [cytosol] + H+ [extracellular space] + hexadecenoate [extracellular space] → PPi [cytosol] + H+ [cytosol] + AMP [cytosol] + Hexadecenoyl-CoA [cytosol] | several | 6.2.1.3 | - | -
hexadecenoyl-coa cis-trans isomerization | Hexadecenoyl-CoA → H+ + (2E)-Hexadecenoyl-CoA | cytosol | 5.3.3.8 | NZ_CP032707_1_191874_189739 or NZ_CP032707_1_851666_853837 | -
fatty-acid-CoA ligase (octadecanoate transport via vectoral Co-A coupling) | ATP [cytosol] + CoA [cytosol] + H+ [extracellular space] + ocdca [extracellular space] → PPi [cytosol] + 2 H+ [cytosol] + AMP [cytosol] + strcoa [cytosol] | several | 6.2.1.3 | - | -
fatty-acid-CoA ligase (octadecenoate transport via vectoral Co-A coupling) | ATP [cytosol] + CoA [cytosol] + H+ [extracellular space] + octadecenoate [extracellular space] → PPi [cytosol] + H+ [cytosol] + AMP [cytosol] + Octadecenoyl-CoA [cytosol] | several | 6.2.1.3 | - | -
Octadecenoyl-coa cis-trans isomerization | Octadecenoyl-CoA → (2E)-Octadecenoyl-CoA | cytosol | 5.3.3.8 | NZ_CP032707_1_191874_189739 or NZ_CP032707_1_851666_853837 | -
fatty-acid-CoA ligase (hexanoate transport via vectoral Co-A coupling) | ATP [cytosol] + CoA [cytosol] + H+ [extracellular space] + Hexanoate [extracellular space] → PPi [cytosol] + 2 H+ [cytosol] + AMP [cytosol] + Hexanoyl-CoA [cytosol] | several | 6.2.1.3 | - | -
fatty-acid-CoA ligase (octanoate transport via vectoral Co-A coupling) | ATP [cytosol] + CoA [cytosol] + H+ [extracellular space] + octanoate [extracellular space] → PPi [cytosol] + 2 H+ [cytosol] + AMP [cytosol] + Octanoyl-CoA [cytosol] | several | 6.2.1.3 | - | -
3-hydroxyacyl-CoA dehydrogenase (3-oxooctadecanoyl-CoA) | NAD + (S)-3-Hydroxyoctadecanoyl-CoA → H+ + NADH + 3-Oxostearoyl-CoA | cytosol | 1.1.1.35 | NZ_CP032707_1_191874_189739 or NZ_CP032707_1_851666_853837 | -
3-ketoacyl-CoA thiolase | CoA + 3-Oxostearoyl-CoA → H+ + Acetyl-CoA + Palmitoyl-CoA | cytosol | 2.3.1.9, 2.3.1.16 | NZ_CP032707_1_1318063_1319265 or NZ_CP032707_1_649730_648540 | -
octanoyl-CoA ligase | ATP + CoA + octanoate → PPi + H+ + AMP + Octanoyl-CoA | cytosol | 6.2.1.3 | - | -
fatty-acid--CoA ligase (octadecynoate) | ATP + CoA + octadecynoate → PPi + AMP + Octadecynoyl-CoA | cytosol | 6.2.1.3 | - | -
acyl-coenzyme A ligase | ATP + CoA + ocdca → PPi + H+ + AMP + strcoa | cytosol | 6.2.1.3 | - | -
acyl-coenzyme A ligase | ATP + CoA + ddca → PPi + H+ + AMP + Lauroyl-CoA | cytosol | 6.2.1.3 | - | -
fatty-acid--CoA ligase (decanoate), peroxisomal | ATP + CoA + Decanoate → PPi + H+ + AMP + Decanoyl-CoA | cytosol | 6.2.1.3 | - | -
fatty-acid--CoA ligase (Iso-C16:1) | ATP + CoA + Fatty acid (Iso-C16:1) ⇌ PPi + H+ + AMP + Iso-C16:1 CoA | cytosol | 6.2.1.3 | - | -
fatty-acid--CoA ligase (anteiso-C17:1) | ATP + CoA + Fatty acid (Anteiso-C17:1) ⇌ PPi + H+ + AMP + Anteiso-C17:1 CoA | cytosol | 6.2.1.3 | - | -
fatty-acid--CoA ligase (Iso-C17:1) | ATP + CoA + Fatty acid (Iso-C17:1) ⇌ PPi + H+ + AMP + Iso-C17:1 CoA | cytosol | 6.2.1.3 | - | -
fatty-acid--CoA ligase (Iso-C14:0) | ATP + CoA + fa1 → PPi + AMP + Iso-C14:0 CoA | cytosol | 6.2.1.3 | - | -
fatty-acid--CoA ligase (anteiso-C15:0) | ATP + CoA + fa4 → PPi + AMP + Anteiso-C15:0 CoA | cytosol | 6.2.1.3 | - | -
fatty-acid--CoA ligase (Iso-C15:0) | ATP + CoA + fa3 → PPi + AMP + Iso-C15:0 CoA | cytosol | 6.2.1.3 | - | -
fatty-acid--CoA ligase (Iso-C16:0) | ATP + CoA + fa6 → PPi + AMP + Iso-C16:0 CoA | cytosol | 6.2.1.3 | - | -
fatty-acid--CoA ligase (Iso-C17:0) | ATP + CoA + fa11 → PPi + AMP + Iso-C17:0 CoA | cytosol | 6.2.1.3 | - | -
acyl coa transferase (c18:1(c9)) | ATP + CoA + Oleate → PPi + H+ + AMP + cis-octadec-9-enoyl-coa | cytosol | 6.2.1.3 | - | -
3-Hydroxy-2-methylpropanoate:NAD+ oxidoreductase | NAD + (2R)-3-hydroxy-2-methylpropanoate ⇌ H+ + NADH + (2S)-2-methyl-3-oxopropanoate | cytosol | 1.1.1.35 | NZ_CP032707_1_191874_189739 or NZ_CP032707_1_851666_853837 or NZ_CP032707_1_2807763_2806885 | -

Genes: NZ_CP032707_1_1318063_1319265, NZ_CP032707_1_193219_192020, NZ_CP032707_1_2505423_2504272, NZ_CP032707_1_649706_648540, NZ_CP032707_1_850440_851642, NZ_CP032707_1_649730_648540, NZ_CP032707_1_2563184_2561601, NZ_CP032707_1_603399_605171, NZ_CP032707_1_191874_189739, NZ_CP032707_1_851666_853837, NZ_CP032707_1_2807763_2806885